Heme synthesis in Homo sapiens
Subsystem of blankName (saracardoso/Metabolic_Models), a genome-scale metabolic model of Homo sapiens. It holds 4 reactions and 2 genes.

1. Protoporphyrinogen Oxidase, Mitochondrial, EC 1.3.3.4
   3 O2 + 2 protoporphyrinogen IX => 6 H2O + 2 protoporphyrin  (mitochondria)
   Genes: PPOX
   Evidence: PMID 8771201
   MetaNetX MNXR103128

2. Ferrochelatase, Mitochondrial, EC 4.99.1.1
   Fe2+ + protoporphyrin => 2 H+ + heme  (mitochondria)
   Genes: FECH
   Evidence: PMID 7983009
   Rhea 22586, 22584; MetaNetX MNXR99471

3. Protoporphyrinogen Oxidase (Aerobic)
   1.5 O2 + protoporphyrinogen IX => 3 H2O + protoporphyrin  (cytosol)
   Evidence: PMID 21749716
   MetaNetX MNXR103128 Closed in the default model.

4. Ferrochelatase, Cytosol
   Fe2+ + protoporphyrin => 2 H+ + heme  (cytosol)
   Evidence: PMID 21749716
   MetaNetX MNXR99471